Reactions with no subsystem in Komagataella phaffii GS115 (part 68 of 115)
Subsystem of modelPP_galactosidase (edkerk/pcSecYeastSpecies), a genome-scale metabolic model of Komagataella phaffii GS115. It holds 18090 reactions and 849 genes.

13852. PAS_chr3_0915 Misfolding
   PAS_chr3_0915_folding => PAS_chr3_0915_misfolding  (cytoplasm)

13853. PAS_chr3_0915 Misfolding
   PAS_chr3_0915_misfolding => PAS_chr3_0915_subunit  (cytoplasm)

13854. r_PAS_chr3_0915_subunit_degradation
   390 H2O + 390 ATP + PAS_chr3_0915_subunit => 390 H+ + 390 Phosphate + 7 L-Glutamine + 20 L-Glutamate + 390 ADP + 6 L-Methionine + 23 L-Serine + 21 L-Alanine + 17 L-Aspartate + 28 Glycine + 16 L-Asparagine + 8 L-Arginine + 6 L-Tryptophan + 9 L-Phenylalanine + 25 L-Lysine + 11 L-Tyrosine + 15 L-Threonine + 6 L-Cysteine + 27 L-Leucine + 4 L-Histidine + 19 L-Valine + 7 L-Proline + 26 L-Isoleucine  (cytoplasm)

13855. PAS_chr3_0916_Post_translation_PSTA_sec_RAC_complex
   PAS_chr3_0916_peptide => PAS_chr3_0916_translocate_1  (cytoplasm)

13856. PAS_chr3_0916_Post_translation_PSTA_sec_Ssa1_Ydj1_Snl1_complex
   H2O + ATP + PAS_chr3_0916_translocate_1 => H+ + Phosphate + ADP + PAS_chr3_0916_translocate_2  (cytoplasm)

13857. PAS_chr3_0916_Post_translation_PSTA_sec_SEC61SEC63C_complex
   PAS_chr3_0916_translocate_2 => PAS_chr3_0916_translocate_3  (cytoplasm)

13858. PAS_chr3_0916_ERNG_NG_OSTC_complex ER N-glycosylation
   (Glc)3(GlcNAc)2(Man)9(PP-Dol)1 + PAS_chr3_0916 => Dolichyl phosphate + PAS_chr3_0916_G3M9  (endoplasmic reticulum)

13859. PAS_chr3_0916_ERNG_FLI_NG_Cwh41p_complex ER Glycan trimming I
   H2O + PAS_chr3_0916_G3M9 => D-Glucose + PAS_chr3_0916_G2M9  (endoplasmic reticulum)

13860. PAS_chr3_0916_ERNG_FLII_NG_Rot2p_complex ER Glycan trimming II
   H2O + PAS_chr3_0916_G2M9 => D-Glucose + PAS_chr3_0916_G1M9  (endoplasmic reticulum)

13861. PAS_chr3_0916_ERNG_FLIII_NG_Rot2p_complex ER Glycan trimming III
   H2O + PAS_chr3_0916_G1M9 => D-Glucose + PAS_chr3_0916_M9  (endoplasmic reticulum)

13862. PAS_chr3_0916_ERNG_FLIV_NG_Mns1p_complex ER demanosylation I
   H2O + PAS_chr3_0916_M9 => D-Mannose + PAS_chr3_0916_M8  (endoplasmic reticulum)

13863. PAS_chr3_0916_M8_COPII_TransM_ERGL1B_sec_Sec12p_Sar1p_Sec23p_Sec24p_Bet1p_Bos1p_complex Pre budding complex forming for soluble proteins
   H2O + GTP + PAS_chr3_0916_M8 => Phosphate + H+ + GDP + PAS_chr3_0916_M8_COP_coated  (endoplasmic reticulum)

13864. PAS_chr3_0916_M8_COPII_TransM_ERGL1B_sec_Sec12p_Sar1p_Shl23p_Lst1p_Bet1p_Bos1p_complex Pre budding complex forming for soluble proteins
   H2O + GTP + PAS_chr3_0916_M8 => Phosphate + H+ + GDP + PAS_chr3_0916_M8_COP_coated  (endoplasmic reticulum)

13865. PAS chr3 0916 M9 ERAD misfold sec Kar2p complex
   8 ATP + 8 H2O + PAS_chr3_0916_M9 => 8 ADP + 8 Phosphate + 8 H+ + PAS_chr3_0916_M9_misf  (endoplasmic reticulum)

13866. PAS chr3 0916 M9 ERAD2B
   PAS_chr3_0916_M9_misf => PAS_chr3_0916_M9_misf_G1  (endoplasmic reticulum)

13867. PAS_chr3_0916_M9_ER demanosylation_s_ERAD3A_sec_Mns1p_complex
   H2O + PAS_chr3_0916_M9_misf_G1 => D-Mannose + PAS_chr3_0916_M9_misf_G2  (endoplasmic reticulum)

13868. PAS_chr3_0916_M9_ERNG_FL_NG_Htm1p_Pdi1P complex ER demanosylation
   H2O + PAS_chr3_0916_M9_misf_G2 => D-Mannose + PAS_chr3_0916_M9_misf_G3  (endoplasmic reticulum)

13869. PAS chr3 0916 M9 GPImisfoldII
   PAS_chr3_0916_M9_misf_G3 => PAS_chr3_0916_M9_misf_G4  (endoplasmic reticulum)

13870. PAS_chr3_0916_M9_Survaliancecplx formation of misfoled protein_Yos9p_Hrd3p_Hrd1p_Usa1p_Der1p
   PAS_chr3_0916_M9_misf_G4 => PAS_chr3_0916_M9_misf_G5  (endoplasmic reticulum)

13871. PAS chr3 0916 M9 cycle accumulation
   PAS_chr3_0916_M9_misf => PAS_chr3_0916_M9_misf2  (endoplasmic reticulum)

13872. PAS chr3 0916 M9 cycle accumulation sec acc kar2p complex
   80 ATP + 80 H2O + PAS_chr3_0916_M9_misf2 => 80 ADP + 80 Phosphate + 80 H+ + PAS_chr3_0916_M9_misfolding_acc  (endoplasmic reticulum)

13873. PAS_chr3_0918 folding into c
   PAS_chr3_0918_peptide => PAS_chr3_0918_folding  (cytoplasm)

13874. PAS_chr3_0918 Misfolding
   PAS_chr3_0918_folding => PAS_chr3_0918_misfolding  (cytoplasm)

13875. PAS_chr3_0918 Misfolding
   PAS_chr3_0918_misfolding => PAS_chr3_0918_subunit  (cytoplasm)

13876. r_PAS_chr3_0918_subunit_degradation
   781 H2O + 781 ATP + PAS_chr3_0918_subunit => 781 H+ + 781 Phosphate + 26 L-Glutamine + 42 L-Glutamate + 781 ADP + 15 L-Methionine + 45 L-Serine + 43 L-Alanine + 41 L-Aspartate + 36 Glycine + 22 L-Asparagine + 31 L-Arginine + 4 L-Tryptophan + 22 L-Phenylalanine + 46 L-Lysine + 18 L-Tyrosine + 30 L-Threonine + 4 L-Cysteine + 73 L-Leucine + 12 L-Histidine + 39 L-Valine + 22 L-Proline + 31 L-Isoleucine  (cytoplasm)

13877. PAS_chr3_0922_Post_translation_PSTA_sec_RAC_complex
   PAS_chr3_0922_peptide => PAS_chr3_0922_translocate_1  (cytoplasm)

13878. PAS_chr3_0922_Post_translation_PSTA_sec_Ssa1_Ydj1_Snl1_complex
   H2O + ATP + PAS_chr3_0922_translocate_1 => H+ + Phosphate + ADP + PAS_chr3_0922_translocate_2  (cytoplasm)

13879. PAS_chr3_0922_Post_translation_PSTA_sec_SEC61SEC63C_complex
   PAS_chr3_0922_translocate_2 => PAS_chr3_0922_translocate_3  (cytoplasm)

13880. PAS_chr3_0922_ERNG_NG_OSTC_complex ER N-glycosylation
   (Glc)3(GlcNAc)2(Man)9(PP-Dol)1 + PAS_chr3_0922 => Dolichyl phosphate + PAS_chr3_0922_G3M9  (endoplasmic reticulum)

13881. PAS_chr3_0922_ERNG_FLI_NG_Cwh41p_complex ER Glycan trimming I
   H2O + PAS_chr3_0922_G3M9 => D-Glucose + PAS_chr3_0922_G2M9  (endoplasmic reticulum)

13882. PAS_chr3_0922_ERNG_FLII_NG_Rot2p_complex ER Glycan trimming II
   H2O + PAS_chr3_0922_G2M9 => D-Glucose + PAS_chr3_0922_G1M9  (endoplasmic reticulum)

13883. PAS_chr3_0922_ERNG_FLIII_NG_Rot2p_complex ER Glycan trimming III
   H2O + PAS_chr3_0922_G1M9 => D-Glucose + PAS_chr3_0922_M9  (endoplasmic reticulum)

13884. PAS_chr3_0922_ERNG_FLIV_NG_Mns1p_complex ER demanosylation I
   H2O + PAS_chr3_0922_M9 => D-Mannose + PAS_chr3_0922_M8  (endoplasmic reticulum)

13885. PAS_chr3_0922_M8_COPII_TransM_ERGL1B_sec_Sec12p_Sar1p_Sec23p_Sec24p_Bet1p_Bos1p_complex Pre budding complex forming for soluble proteins
   H2O + GTP + PAS_chr3_0922_M8 => Phosphate + H+ + GDP + PAS_chr3_0922_M8_COP_coated  (endoplasmic reticulum)

13886. PAS_chr3_0922_M8_COPII_TransM_ERGL1B_sec_Sec12p_Sar1p_Shl23p_Lst1p_Bet1p_Bos1p_complex Pre budding complex forming for soluble proteins
   H2O + GTP + PAS_chr3_0922_M8 => Phosphate + H+ + GDP + PAS_chr3_0922_M8_COP_coated  (endoplasmic reticulum)

13887. PAS chr3 0922 M9 ERAD misfold sec Kar2p complex
   15 ATP + 15 H2O + PAS_chr3_0922_M9 => 15 ADP + 15 Phosphate + 15 H+ + PAS_chr3_0922_M9_misf  (endoplasmic reticulum)

13888. PAS chr3 0922 M9 ERAD2B
   PAS_chr3_0922_M9_misf => PAS_chr3_0922_M9_misf_G1  (endoplasmic reticulum)

13889. PAS_chr3_0922_M9_ER demanosylation_s_ERAD3A_sec_Mns1p_complex
   H2O + PAS_chr3_0922_M9_misf_G1 => D-Mannose + PAS_chr3_0922_M9_misf_G2  (endoplasmic reticulum)

13890. PAS_chr3_0922_M9_ERNG_FL_NG_Htm1p_Pdi1P complex ER demanosylation
   H2O + PAS_chr3_0922_M9_misf_G2 => D-Mannose + PAS_chr3_0922_M9_misf_G3  (endoplasmic reticulum)

13891. PAS chr3 0922 M9 GPImisfoldII
   PAS_chr3_0922_M9_misf_G3 => PAS_chr3_0922_M9_misf_G4  (endoplasmic reticulum)

13892. PAS chr3 0922 M9 sec Ubc6p Ubc7p Hrd1p Hrd3p Der1p complex
   PAS_chr3_0922_M9_misf_G4 => PAS_chr3_0922_M9_misf_G5  (endoplasmic reticulum)

13893. PAS chr3 0922 M9 ERADM2 sec Ubc6p Ubc7p Doa10p complex
   PAS_chr3_0922_M9_misf_G4 => PAS_chr3_0922_M9_misf_G5  (endoplasmic reticulum)

13894. PAS chr3 0922 M9 cycle accumulation
   PAS_chr3_0922_M9_misf => PAS_chr3_0922_M9_misf2  (endoplasmic reticulum)

13895. PAS chr3 0922 M9 cycle accumulation sec acc kar2p complex
   150 ATP + 150 H2O + PAS_chr3_0922_M9_misf2 => 150 ADP + 150 Phosphate + 150 H+ + PAS_chr3_0922_M9_misfolding_acc  (endoplasmic reticulum)

13896. PAS_chr3_0929 signal peptide recognition
   PAS_chr3_0929_peptide => PAS_chr3_0929_translocate_1  (cytoplasm)

13897. PAS_chr3_0929 signal peptide recognition
   PAS_chr3_0929_translocate_1 => PAS_chr3_0929_translocate_2  (cytoplasm)

13898. Biding of PAS_chr3_0929-SRPC-SRC to the translocator SEC61C SRCPC and SRC dissociation
   2 H2O + 2 GTP + PAS_chr3_0929_translocate_2 => H+ + 2 Phosphate + 2 GDP + PAS_chr3_0929_translocate_3  (cytoplasm)

13899. Biding of PAS_chr3_0929-SRPC-SRC to the translocator SEC61C alternative SRCPC and SRC dissociation
   2 H2O + 2 GTP + PAS_chr3_0929_translocate_2 => H+ + 2 Phosphate + 2 GDP + PAS_chr3_0929_translocate_3  (cytoplasm)

13900. PAS_chr3_0929_ERNG_NG_OSTC_complex ER N-glycosylation
   2 (Glc)3(GlcNAc)2(Man)9(PP-Dol)1 + PAS_chr3_0929 => 2 Dolichyl phosphate + PAS_chr3_0929_G3M9  (endoplasmic reticulum)

13901. PAS_chr3_0929_ERNG_FLI_NG_Cwh41p_complex ER Glycan trimming I
   2 H2O + PAS_chr3_0929_G3M9 => 2 D-Glucose + PAS_chr3_0929_G2M9  (endoplasmic reticulum)

13902. PAS_chr3_0929_ERNG_FLII_NG_Rot2p_complex ER Glycan trimming II
   2 H2O + PAS_chr3_0929_G2M9 => 2 D-Glucose + PAS_chr3_0929_G1M9  (endoplasmic reticulum)

13903. PAS_chr3_0929_ERNG_FLIII_NG_Rot2p_complex ER Glycan trimming III
   2 H2O + PAS_chr3_0929_G1M9 => 2 D-Glucose + PAS_chr3_0929_M9  (endoplasmic reticulum)

13904. PAS_chr3_0929_ERNG_FLIV_NG_Mns1p_complex ER demanosylation I
   2 H2O + PAS_chr3_0929_M9 => 2 D-Mannose + PAS_chr3_0929_M8  (endoplasmic reticulum)

13905. PAS_chr3_0929_M8_s_COPII_normal_ERGL1A_sec_Sec12p_Sar1p_Sec23p_Sec24p_Erv29p_Bet1p_Bos1p_complex Pre budding complex forming for soluble proteins
   H2O + GTP + PAS_chr3_0929_M8 => Phosphate + H+ + GDP + PAS_chr3_0929_M8_COP_coated  (endoplasmic reticulum)

13906. PAS_chr3_0929_M8_s_COPII_normal_ERGL1A_sec_Sec12p_Sar1p_Shl23p_Lst1p_Erv29p_Bet1p_Bos1p_complex Pre budding complex forming for soluble proteins
   H2O + GTP + PAS_chr3_0929_M8 => Phosphate + H+ + GDP + PAS_chr3_0929_M8_COP_coated  (endoplasmic reticulum)

13907. PAS chr3 0929 M9 ERAD misfold sec Kar2p complex
   36 ATP + 36 H2O + PAS_chr3_0929_M9 => 36 ADP + 36 Phosphate + 36 H+ + PAS_chr3_0929_M9_misf  (endoplasmic reticulum)

13908. PAS chr3 0929 M9 ERAD2B
   PAS_chr3_0929_M9_misf => PAS_chr3_0929_M9_misf_G1  (endoplasmic reticulum)

13909. PAS_chr3_0929_M9_ER demanosylation_s_ERAD3A_sec_Mns1p_complex
   2 H2O + PAS_chr3_0929_M9_misf_G1 => 2 D-Mannose + PAS_chr3_0929_M9_misf_G2  (endoplasmic reticulum)

13910. PAS_chr3_0929_M9_ERNG_FL_NG_Htm1p_Pdi1P complex ER demanosylation
   2 H2O + PAS_chr3_0929_M9_misf_G2 => 2 D-Mannose + PAS_chr3_0929_M9_misf_G3  (endoplasmic reticulum)

13911. PAS chr3 0929 M9 GPImisfoldII
   PAS_chr3_0929_M9_misf_G3 => PAS_chr3_0929_M9_misf_G4  (endoplasmic reticulum)

13912. PAS_chr3_0929_M9_Survaliancecplx formation of misfoled protein_Yos9p_Hrd3p_Hrd1p_Usa1p_Der1p
   PAS_chr3_0929_M9_misf_G4 => PAS_chr3_0929_M9_misf_G5  (endoplasmic reticulum)

13913. PAS chr3 0929 M9 cycle accumulation
   PAS_chr3_0929_M9_misf => PAS_chr3_0929_M9_misf2  (endoplasmic reticulum)

13914. PAS chr3 0929 M9 cycle accumulation sec acc kar2p complex
   360 ATP + 360 H2O + PAS_chr3_0929_M9_misf2 => 360 ADP + 360 Phosphate + 360 H+ + PAS_chr3_0929_M9_misfolding_acc  (endoplasmic reticulum)

13915. PAS_chr3_0932 folding into c
   PAS_chr3_0932_peptide => PAS_chr3_0932_folding  (cytoplasm)

13916. PAS_chr3_0932 Misfolding
   PAS_chr3_0932_folding => PAS_chr3_0932_misfolding  (cytoplasm)

13917. PAS_chr3_0932 Misfolding
   PAS_chr3_0932_misfolding => PAS_chr3_0932_subunit  (cytoplasm)

13918. r_PAS_chr3_0932_subunit_degradation
   474 H2O + 474 ATP + PAS_chr3_0932_subunit => 474 H+ + 474 Phosphate + 11 L-Glutamine + 24 L-Glutamate + 474 ADP + 5 L-Methionine + 12 L-Serine + 35 L-Alanine + 23 L-Aspartate + 31 Glycine + 18 L-Asparagine + 14 L-Arginine + 5 L-Tryptophan + 7 L-Phenylalanine + 31 L-Lysine + 17 L-Tyrosine + 18 L-Threonine + 2 L-Cysteine + 32 L-Leucine + 11 L-Histidine + 35 L-Valine + 14 L-Proline + 21 L-Isoleucine  (cytoplasm)

13919. PAS_chr3_0936 folding into c
   PAS_chr3_0936_peptide => PAS_chr3_0936_folding  (cytoplasm)

13920. PAS_chr3_0936 Misfolding
   PAS_chr3_0936_folding => PAS_chr3_0936_misfolding  (cytoplasm)

13921. PAS_chr3_0936 Misfolding
   PAS_chr3_0936_misfolding => PAS_chr3_0936_subunit  (cytoplasm)

13922. r_PAS_chr3_0936_subunit_degradation
   477 H2O + 477 ATP + PAS_chr3_0936_subunit => 477 H+ + 477 Phosphate + 11 L-Glutamine + 24 L-Glutamate + 477 ADP + 7 L-Methionine + 22 L-Serine + 24 L-Alanine + 27 L-Aspartate + 33 Glycine + 16 L-Asparagine + 23 L-Arginine + 3 L-Tryptophan + 10 L-Phenylalanine + 23 L-Lysine + 6 L-Tyrosine + 18 L-Threonine + 6 L-Cysteine + 34 L-Leucine + 12 L-Histidine + 23 L-Valine + 17 L-Proline + 29 L-Isoleucine  (cytoplasm)

13923. PAS_chr3_0939_Post_translation_PSTA_sec_RAC_complex
   PAS_chr3_0939_peptide => PAS_chr3_0939_translocate_1  (cytoplasm)

13924. PAS_chr3_0939_Post_translation_PSTA_sec_Ssa1_Ydj1_Snl1_complex
   H2O + ATP + PAS_chr3_0939_translocate_1 => H+ + Phosphate + ADP + PAS_chr3_0939_translocate_2  (cytoplasm)

13925. PAS_chr3_0939_Post_translation_PSTA_sec_SEC61SEC63C_complex
   PAS_chr3_0939_translocate_2 => PAS_chr3_0939_translocate_3  (cytoplasm)

13926. PAS_chr3_0943 folding into c
   PAS_chr3_0943_peptide => PAS_chr3_0943_folding  (cytoplasm)

13927. PAS_chr3_0943 Misfolding
   PAS_chr3_0943_folding => PAS_chr3_0943_misfolding  (cytoplasm)

13928. PAS_chr3_0943 Misfolding
   PAS_chr3_0943_misfolding => PAS_chr3_0943_subunit  (cytoplasm)

13929. r_PAS_chr3_0943_subunit_degradation
   422 H2O + 422 ATP + PAS_chr3_0943_subunit => 422 H+ + 422 Phosphate + 13 L-Glutamine + 24 L-Glutamate + 422 ADP + 7 L-Methionine + 21 L-Serine + 19 L-Alanine + 24 L-Aspartate + 24 Glycine + 12 L-Asparagine + 23 L-Arginine + 8 L-Tryptophan + 18 L-Phenylalanine + 16 L-Lysine + 9 L-Tyrosine + 15 L-Threonine + 3 L-Cysteine + 28 L-Leucine + 13 L-Histidine + 15 L-Valine + 18 L-Proline + 16 L-Isoleucine  (cytoplasm)

13930. PAS_chr3_0944 signal peptide recognition
   PAS_chr3_0944_peptide => PAS_chr3_0944_translocate_1  (cytoplasm)

13931. PAS_chr3_0944 signal peptide recognition
   PAS_chr3_0944_translocate_1 => PAS_chr3_0944_translocate_2  (cytoplasm)

13932. Biding of PAS_chr3_0944-SRPC-SRC to the translocator SEC61C SRCPC and SRC dissociation
   2 H2O + 2 GTP + PAS_chr3_0944_translocate_2 => H+ + 2 Phosphate + 2 GDP + PAS_chr3_0944_translocate_3  (cytoplasm)

13933. Biding of PAS_chr3_0944-SRPC-SRC to the translocator SEC61C alternative SRCPC and SRC dissociation
   2 H2O + 2 GTP + PAS_chr3_0944_translocate_2 => H+ + 2 Phosphate + 2 GDP + PAS_chr3_0944_translocate_3  (cytoplasm)

13934. PAS_chr3_0944_OG_EROG_Pmt2p_Pmt5p_Pmt1p_Pmt6p_Pmt4p_complex ER O-glycosylation
   Dolichyl phosphate D-mannose + PAS_chr3_0944 => Dolichyl phosphate + PAS_chr3_0944_OG_M1  (endoplasmic reticulum)

13935. PAS chr3 0944 OG M1 ERAD misfold sec Kar2p complex
   5 ATP + 5 H2O + PAS_chr3_0944_OG_M1 => 5 ADP + 5 Phosphate + 5 H+ + PAS_chr3_0944_OG_M1_misf  (endoplasmic reticulum)

13936. PAS chr3 0944 OG M1 ERAD2B
   PAS_chr3_0944_OG_M1_misf => PAS_chr3_0944_OG_M1_misf_G1  (endoplasmic reticulum)

13937. PAS_chr3_0944_OG_M1_ER no real function3
   PAS_chr3_0944_OG_M1_misf_G1 => PAS_chr3_0944_OG_M1_misf_G2  (endoplasmic reticulum)

13938. PAS_chr3_0944_OG_M1_ER no real function4
   PAS_chr3_0944_OG_M1_misf_G2 => PAS_chr3_0944_OG_M1_misf_G3  (endoplasmic reticulum)

13939. PAS chr3 0944 OG M1 GPImisfoldII
   PAS_chr3_0944_OG_M1_misf_G3 => PAS_chr3_0944_OG_M1_misf_G4  (endoplasmic reticulum)

13940. PAS chr3 0944 OG M1 sec Ubc6p Ubc7p Hrd1p Hrd3p Der1p complex
   PAS_chr3_0944_OG_M1_misf_G4 => PAS_chr3_0944_OG_M1_misf_G5  (endoplasmic reticulum)

13941. PAS chr3 0944 OG M1 ERADM2 sec Ubc6p Ubc7p Doa10p complex
   PAS_chr3_0944_OG_M1_misf_G4 => PAS_chr3_0944_OG_M1_misf_G5  (endoplasmic reticulum)

13942. PAS chr3 0944 OG M1 cycle accumulation
   PAS_chr3_0944_OG_M1_misf => PAS_chr3_0944_OG_M1_misf2  (endoplasmic reticulum)

13943. PAS chr3 0944 OG M1 cycle accumulation sec acc kar2p complex
   50 ATP + 50 H2O + PAS_chr3_0944_OG_M1_misf2 => 50 ADP + 50 Phosphate + 50 H+ + PAS_chr3_0944_OG_M1_misfolding_acc  (endoplasmic reticulum)

13944. PAS_chr3_0944_OG_M1_COPII_TransM_ERGL1B_sec_Sec12p_Sar1p_Sec23p_Sec24p_Bet1p_Bos1p_complex Pre budding complex forming for soluble proteins
   H2O + GTP + PAS_chr3_0944_OG_M1 => Phosphate + H+ + GDP + PAS_chr3_0944_OG_M1_COP_coated  (endoplasmic reticulum)

13945. PAS_chr3_0944_OG_M1_COPII_TransM_ERGL1B_sec_Sec12p_Sar1p_Shl23p_Lst1p_Bet1p_Bos1p_complex Pre budding complex forming for soluble proteins
   H2O + GTP + PAS_chr3_0944_OG_M1 => Phosphate + H+ + GDP + PAS_chr3_0944_OG_M1_COP_coated  (endoplasmic reticulum)

13946. PAS_chr3_0949 folding into c
   PAS_chr3_0949_peptide => PAS_chr3_0949_folding  (cytoplasm)

13947. PAS_chr3_0949 Misfolding
   PAS_chr3_0949_folding => PAS_chr3_0949_misfolding  (cytoplasm)

13948. PAS_chr3_0949 Misfolding
   PAS_chr3_0949_misfolding => PAS_chr3_0949_subunit  (cytoplasm)

13949. r_PAS_chr3_0949_subunit_degradation
   764 H2O + 764 ATP + PAS_chr3_0949_subunit => 764 H+ + 764 Phosphate + 25 L-Glutamine + 55 L-Glutamate + 764 ADP + 20 L-Methionine + 15 L-Serine + 41 L-Alanine + 42 L-Aspartate + 36 Glycine + 21 L-Asparagine + 38 L-Arginine + 2 L-Tryptophan + 30 L-Phenylalanine + 44 L-Lysine + 20 L-Tyrosine + 39 L-Threonine + 7 L-Cysteine + 52 L-Leucine + 14 L-Histidine + 25 L-Valine + 31 L-Proline + 32 L-Isoleucine  (cytoplasm)

13950. PAS_chr3_0951 folding into c
   PAS_chr3_0951_peptide => PAS_chr3_0951_folding  (cytoplasm)

13951. PAS_chr3_0951 Misfolding
   PAS_chr3_0951_folding => PAS_chr3_0951_misfolding  (cytoplasm)

13952. PAS_chr3_0951 Misfolding
   PAS_chr3_0951_misfolding => PAS_chr3_0951_subunit  (cytoplasm)

13953. r_PAS_chr3_0951_subunit_degradation
   322 H2O + 322 ATP + PAS_chr3_0951_subunit => 322 H+ + 322 Phosphate + 11 L-Glutamine + 16 L-Glutamate + 322 ADP + 3 L-Methionine + 13 L-Serine + 23 L-Alanine + 16 L-Aspartate + 18 Glycine + 14 L-Asparagine + 9 L-Arginine + 2 L-Tryptophan + 10 L-Phenylalanine + 20 L-Lysine + 6 L-Tyrosine + 13 L-Threonine + L-Cysteine + 17 L-Leucine + 3 L-Histidine + 29 L-Valine + 8 L-Proline + 17 L-Isoleucine  (cytoplasm)

13954. PAS_chr3_0954 folding into c
   PAS_chr3_0954_peptide => PAS_chr3_0954_folding  (cytoplasm)

13955. PAS_chr3_0954 Misfolding
   PAS_chr3_0954_folding => PAS_chr3_0954_misfolding  (cytoplasm)

13956. PAS_chr3_0954 Misfolding
   PAS_chr3_0954_misfolding => PAS_chr3_0954_subunit  (cytoplasm)

13957. r_PAS_chr3_0954_subunit_degradation
   469 H2O + 469 ATP + PAS_chr3_0954_subunit => 469 H+ + 469 Phosphate + 19 L-Glutamine + 24 L-Glutamate + 469 ADP + 12 L-Methionine + 17 L-Serine + 21 L-Alanine + 22 L-Aspartate + 31 Glycine + 8 L-Asparagine + 18 L-Arginine + 8 L-Tryptophan + 21 L-Phenylalanine + 25 L-Lysine + 9 L-Tyrosine + 14 L-Threonine + 4 L-Cysteine + 35 L-Leucine + 7 L-Histidine + 21 L-Valine + 20 L-Proline + 26 L-Isoleucine  (cytoplasm)

13958. PAS_chr3_0957_Post_translation_PSTA_sec_RAC_complex
   PAS_chr3_0957_peptide => PAS_chr3_0957_translocate_1  (cytoplasm)

13959. PAS_chr3_0957_Post_translation_PSTA_sec_Ssa1_Ydj1_Snl1_complex
   H2O + ATP + PAS_chr3_0957_translocate_1 => H+ + Phosphate + ADP + PAS_chr3_0957_translocate_2  (cytoplasm)

13960. PAS_chr3_0957_Post_translation_PSTA_sec_SEC61SEC63C_complex
   PAS_chr3_0957_translocate_2 => PAS_chr3_0957_translocate_3  (cytoplasm)

13961. PAS_chr3_0962 folding into c
   PAS_chr3_0962_peptide => PAS_chr3_0962_folding  (cytoplasm)

13962. PAS_chr3_0962 Misfolding
   PAS_chr3_0962_folding => PAS_chr3_0962_misfolding  (cytoplasm)

13963. PAS_chr3_0962 Misfolding
   PAS_chr3_0962_misfolding => PAS_chr3_0962_subunit  (cytoplasm)

13964. r_PAS_chr3_0962_subunit_degradation
   631 H2O + 631 ATP + PAS_chr3_0962_subunit => 631 H+ + 631 Phosphate + 20 L-Glutamine + 35 L-Glutamate + 631 ADP + 11 L-Methionine + 33 L-Serine + 34 L-Alanine + 26 L-Aspartate + 35 Glycine + 18 L-Asparagine + 17 L-Arginine + 4 L-Tryptophan + 16 L-Phenylalanine + 35 L-Lysine + 15 L-Tyrosine + 28 L-Threonine + 4 L-Cysteine + 44 L-Leucine + 12 L-Histidine + 36 L-Valine + 20 L-Proline + 44 L-Isoleucine  (cytoplasm)

13965. PAS_chr3_0965 folding into c
   PAS_chr3_0965_peptide => PAS_chr3_0965_folding  (cytoplasm)

13966. PAS_chr3_0965 Misfolding
   PAS_chr3_0965_folding => PAS_chr3_0965_misfolding  (cytoplasm)

13967. PAS_chr3_0965 Misfolding
   PAS_chr3_0965_misfolding => PAS_chr3_0965_subunit  (cytoplasm)

13968. r_PAS_chr3_0965_subunit_degradation
   722 H2O + 722 ATP + PAS_chr3_0965_subunit => 722 H+ + 722 Phosphate + 13 L-Glutamine + 35 L-Glutamate + 722 ADP + 10 L-Methionine + 45 L-Serine + 29 L-Alanine + 36 L-Aspartate + 29 Glycine + 35 L-Asparagine + 21 L-Arginine + 7 L-Tryptophan + 23 L-Phenylalanine + 38 L-Lysine + 20 L-Tyrosine + 32 L-Threonine + 9 L-Cysteine + 61 L-Leucine + 17 L-Histidine + 35 L-Valine + 23 L-Proline + 39 L-Isoleucine  (cytoplasm)

13969. PAS_chr3_0987 folding into c
   PAS_chr3_0987_peptide => PAS_chr3_0987_folding  (cytoplasm)

13970. PAS_chr3_0987 Misfolding
   PAS_chr3_0987_folding => PAS_chr3_0987_misfolding  (cytoplasm)

13971. PAS_chr3_0987 Misfolding
   PAS_chr3_0987_misfolding => PAS_chr3_0987_subunit  (cytoplasm)

13972. r_PAS_chr3_0987_subunit_degradation
   646 H2O + 646 ATP + PAS_chr3_0987_subunit => 646 H+ + 646 Phosphate + 14 L-Glutamine + 35 L-Glutamate + 646 ADP + 6 L-Methionine + 20 L-Serine + 49 L-Alanine + 25 L-Aspartate + 47 Glycine + 24 L-Asparagine + 12 L-Arginine + 6 L-Tryptophan + 25 L-Phenylalanine + 38 L-Lysine + 16 L-Tyrosine + 31 L-Threonine + 9 L-Cysteine + 40 L-Leucine + 8 L-Histidine + 39 L-Valine + 21 L-Proline + 33 L-Isoleucine  (cytoplasm)

13973. PAS_chr3_0996 folding into c
   PAS_chr3_0996_peptide => PAS_chr3_0996_folding  (cytoplasm)

13974. PAS_chr3_0996 Misfolding
   PAS_chr3_0996_folding => PAS_chr3_0996_misfolding  (cytoplasm)

13975. PAS_chr3_0996 Misfolding
   PAS_chr3_0996_misfolding => PAS_chr3_0996_subunit  (cytoplasm)

13976. r_PAS_chr3_0996_subunit_degradation
   387 H2O + 387 ATP + PAS_chr3_0996_subunit => 387 H+ + 387 Phosphate + 11 L-Glutamine + 15 L-Glutamate + 387 ADP + 12 L-Methionine + 11 L-Serine + 11 L-Alanine + 25 L-Aspartate + 22 Glycine + 9 L-Asparagine + 16 L-Arginine + 4 L-Tryptophan + 18 L-Phenylalanine + 22 L-Lysine + 12 L-Tyrosine + 18 L-Threonine + 8 L-Cysteine + 25 L-Leucine + 10 L-Histidine + 17 L-Valine + 18 L-Proline + 15 L-Isoleucine  (cytoplasm)

13977. PAS_chr3_0999_Post_translation_PSTA_sec_RAC_complex
   PAS_chr3_0999_peptide => PAS_chr3_0999_translocate_1  (cytoplasm)

13978. PAS_chr3_0999_Post_translation_PSTA_sec_Ssa1_Ydj1_Snl1_complex
   H2O + ATP + PAS_chr3_0999_translocate_1 => H+ + Phosphate + ADP + PAS_chr3_0999_translocate_2  (cytoplasm)

13979. PAS_chr3_0999_Post_translation_PSTA_sec_SEC61SEC63C_complex
   PAS_chr3_0999_translocate_2 => PAS_chr3_0999_translocate_3  (cytoplasm)

13980. PAS_chr3_0999_OG_EROG_Pmt2p_Pmt5p_Pmt1p_Pmt6p_Pmt4p_complex ER O-glycosylation
   Dolichyl phosphate D-mannose + PAS_chr3_0999 => Dolichyl phosphate + PAS_chr3_0999_OG_M1  (endoplasmic reticulum)

13981. PAS_chr3_0999_OG_M1_ERNG_NG_OSTC_complex ER N-glycosylation
   (Glc)3(GlcNAc)2(Man)9(PP-Dol)1 + PAS_chr3_0999_OG_M1 => Dolichyl phosphate + PAS_chr3_0999_OG_M1_G3M9  (endoplasmic reticulum)

13982. PAS_chr3_0999_OG_M1_ERNG_FLI_NG_Cwh41p_complex ER Glycan trimming I
   H2O + PAS_chr3_0999_OG_M1_G3M9 => D-Glucose + PAS_chr3_0999_OG_M1_G2M9  (endoplasmic reticulum)

13983. PAS_chr3_0999_OG_M1_ERNG_FLII_NG_Rot2p_complex ER Glycan trimming II
   H2O + PAS_chr3_0999_OG_M1_G2M9 => D-Glucose + PAS_chr3_0999_OG_M1_G1M9  (endoplasmic reticulum)

13984. PAS_chr3_0999_OG_M1_ERNG_FLIII_NG_Rot2p_complex ER Glycan trimming III
   H2O + PAS_chr3_0999_OG_M1_G1M9 => D-Glucose + PAS_chr3_0999_OG_M1_M9  (endoplasmic reticulum)

13985. PAS_chr3_0999_OG_M1_ERNG_FLIV_NG_Mns1p_complex ER demanosylation I
   H2O + PAS_chr3_0999_OG_M1_M9 => D-Mannose + PAS_chr3_0999_OG_M1_M8  (endoplasmic reticulum)

13986. PAS_chr3_0999_OG_M1_M8_COPII_TransM_ERGL1B_sec_Sec12p_Sar1p_Sec23p_Sec24p_Bet1p_Bos1p_complex Pre budding complex forming for soluble proteins
   H2O + GTP + PAS_chr3_0999_OG_M1_M8 => Phosphate + H+ + GDP + PAS_chr3_0999_OG_M1_M8_COP_coated  (endoplasmic reticulum)

13987. PAS_chr3_0999_OG_M1_M8_COPII_TransM_ERGL1B_sec_Sec12p_Sar1p_Shl23p_Lst1p_Bet1p_Bos1p_complex Pre budding complex forming for soluble proteins
   H2O + GTP + PAS_chr3_0999_OG_M1_M8 => Phosphate + H+ + GDP + PAS_chr3_0999_OG_M1_M8_COP_coated  (endoplasmic reticulum)

13988. PAS chr3 0999 OG M1 M9 ERAD misfold sec Kar2p complex
   14 ATP + 14 H2O + PAS_chr3_0999_OG_M1_M9 => 14 ADP + 14 Phosphate + 14 H+ + PAS_chr3_0999_OG_M1_M9_misf  (endoplasmic reticulum)

13989. PAS chr3 0999 OG M1 M9 ERAD2B
   PAS_chr3_0999_OG_M1_M9_misf => PAS_chr3_0999_OG_M1_M9_misf_G1  (endoplasmic reticulum)

13990. PAS_chr3_0999_OG_M1_M9_ER demanosylation_s_ERAD3A_sec_Mns1p_complex
   H2O + PAS_chr3_0999_OG_M1_M9_misf_G1 => D-Mannose + PAS_chr3_0999_OG_M1_M9_misf_G2  (endoplasmic reticulum)

13991. PAS_chr3_0999_OG_M1_M9_ERNG_FL_NG_Htm1p_Pdi1P complex ER demanosylation
   H2O + PAS_chr3_0999_OG_M1_M9_misf_G2 => D-Mannose + PAS_chr3_0999_OG_M1_M9_misf_G3  (endoplasmic reticulum)

13992. PAS chr3 0999 OG M1 M9 GPImisfoldII
   PAS_chr3_0999_OG_M1_M9_misf_G3 => PAS_chr3_0999_OG_M1_M9_misf_G4  (endoplasmic reticulum)

13993. PAS chr3 0999 OG M1 M9 sec Ubc6p Ubc7p Hrd1p Hrd3p Der1p complex
   PAS_chr3_0999_OG_M1_M9_misf_G4 => PAS_chr3_0999_OG_M1_M9_misf_G5  (endoplasmic reticulum)

13994. PAS chr3 0999 OG M1 M9 ERADM2 sec Ubc6p Ubc7p Doa10p complex
   PAS_chr3_0999_OG_M1_M9_misf_G4 => PAS_chr3_0999_OG_M1_M9_misf_G5  (endoplasmic reticulum)

13995. PAS chr3 0999 OG M1 M9 cycle accumulation
   PAS_chr3_0999_OG_M1_M9_misf => PAS_chr3_0999_OG_M1_M9_misf2  (endoplasmic reticulum)

13996. PAS chr3 0999 OG M1 M9 cycle accumulation sec acc kar2p complex
   140 ATP + 140 H2O + PAS_chr3_0999_OG_M1_M9_misf2 => 140 ADP + 140 Phosphate + 140 H+ + PAS_chr3_0999_OG_M1_M9_misfolding_acc  (endoplasmic reticulum)

13997. PAS_chr3_1002 folding into c
   PAS_chr3_1002_peptide => PAS_chr3_1002_folding  (cytoplasm)

13998. PAS_chr3_1002 Misfolding
   PAS_chr3_1002_folding => PAS_chr3_1002_misfolding  (cytoplasm)

13999. PAS_chr3_1002 Misfolding
   PAS_chr3_1002_misfolding => PAS_chr3_1002_subunit  (cytoplasm)

14000. r_PAS_chr3_1002_subunit_degradation
   323 H2O + 323 ATP + PAS_chr3_1002_subunit => 323 H+ + 323 Phosphate + 8 L-Glutamine + 21 L-Glutamate + 323 ADP + 4 L-Methionine + 11 L-Serine + 13 L-Alanine + 20 L-Aspartate + 12 Glycine + 15 L-Asparagine + 10 L-Arginine + 4 L-Tryptophan + 13 L-Phenylalanine + 16 L-Lysine + 11 L-Tyrosine + 8 L-Threonine + 3 L-Cysteine + 31 L-Leucine + 9 L-Histidine + 17 L-Valine + 12 L-Proline + 12 L-Isoleucine  (cytoplasm)

14001. PAS_chr3_1006 folding into c
   PAS_chr3_1006_peptide => PAS_chr3_1006_folding  (cytoplasm)

14002. PAS_chr3_1006 Misfolding
   PAS_chr3_1006_folding => PAS_chr3_1006_misfolding  (cytoplasm)

14003. PAS_chr3_1006 Misfolding
   PAS_chr3_1006_misfolding => PAS_chr3_1006_subunit  (cytoplasm)

14004. r_PAS_chr3_1006_subunit_degradation
   494 H2O + 494 ATP + PAS_chr3_1006_subunit => 494 H+ + 494 Phosphate + 12 L-Glutamine + 33 L-Glutamate + 494 ADP + 13 L-Methionine + 35 L-Serine + 23 L-Alanine + 32 L-Aspartate + 18 Glycine + 20 L-Asparagine + 9 L-Arginine + 2 L-Tryptophan + 18 L-Phenylalanine + 31 L-Lysine + 14 L-Tyrosine + 25 L-Threonine + 5 L-Cysteine + 30 L-Leucine + 5 L-Histidine + 22 L-Valine + 11 L-Proline + 23 L-Isoleucine  (cytoplasm)

14005. PAS_chr3_1007 folding into c
   PAS_chr3_1007_peptide => PAS_chr3_1007_folding  (cytoplasm)

14006. PAS_chr3_1007 Misfolding
   PAS_chr3_1007_folding => PAS_chr3_1007_misfolding  (cytoplasm)

14007. PAS_chr3_1007 Misfolding
   PAS_chr3_1007_misfolding => PAS_chr3_1007_subunit  (cytoplasm)

14008. r_PAS_chr3_1007_subunit_degradation
   436 H2O + 436 ATP + PAS_chr3_1007_subunit => 436 H+ + 436 Phosphate + 16 L-Glutamine + 26 L-Glutamate + 436 ADP + 12 L-Methionine + 20 L-Serine + 14 L-Alanine + 24 L-Aspartate + 19 Glycine + 20 L-Asparagine + 14 L-Arginine + 3 L-Tryptophan + 15 L-Phenylalanine + 24 L-Lysine + 12 L-Tyrosine + 18 L-Threonine + 2 L-Cysteine + 36 L-Leucine + 11 L-Histidine + 17 L-Valine + 10 L-Proline + 24 L-Isoleucine  (cytoplasm)

14009. PAS_chr3_1011_Post_translation_PSTA_sec_RAC_complex
   PAS_chr3_1011_peptide => PAS_chr3_1011_translocate_1  (cytoplasm)

14010. PAS_chr3_1011_Post_translation_PSTA_sec_Ssa1_Ydj1_Snl1_complex
   H2O + ATP + PAS_chr3_1011_translocate_1 => H+ + Phosphate + ADP + PAS_chr3_1011_translocate_2  (cytoplasm)

14011. PAS_chr3_1011_Post_translation_PSTA_sec_SEC61SEC63C_complex
   PAS_chr3_1011_translocate_2 => PAS_chr3_1011_translocate_3  (cytoplasm)

14012. PAS_chr3_1024 folding into c
   PAS_chr3_1024_peptide => PAS_chr3_1024_folding  (cytoplasm)

14013. PAS_chr3_1024 Misfolding
   PAS_chr3_1024_folding => PAS_chr3_1024_misfolding  (cytoplasm)

14014. PAS_chr3_1024 Misfolding
   PAS_chr3_1024_misfolding => PAS_chr3_1024_subunit  (cytoplasm)

14015. r_PAS_chr3_1024_subunit_degradation
   2779 H2O + 2779 ATP + PAS_chr3_1024_subunit => 2779 H+ + 2779 Phosphate + 68 L-Glutamine + 159 L-Glutamate + 2779 ADP + 51 L-Methionine + 134 L-Serine + 154 L-Alanine + 116 L-Aspartate + 185 Glycine + 108 L-Asparagine + 114 L-Arginine + 26 L-Tryptophan + 74 L-Phenylalanine + 133 L-Lysine + 64 L-Tyrosine + 107 L-Threonine + 41 L-Cysteine + 181 L-Leucine + 48 L-Histidine + 133 L-Valine + 101 L-Proline + 142 L-Isoleucine  (cytoplasm)

14016. PAS_chr3_1025 folding into c
   PAS_chr3_1025_peptide => PAS_chr3_1025_folding  (cytoplasm)

14017. PAS_chr3_1025 Misfolding
   PAS_chr3_1025_folding => PAS_chr3_1025_misfolding  (cytoplasm)

14018. PAS_chr3_1025 Misfolding
   PAS_chr3_1025_misfolding => PAS_chr3_1025_subunit  (cytoplasm)

14019. r_PAS_chr3_1025_subunit_degradation
   598 H2O + 598 ATP + PAS_chr3_1025_subunit => 598 H+ + 598 Phosphate + 26 L-Glutamine + 32 L-Glutamate + 598 ADP + 5 L-Methionine + 33 L-Serine + 16 L-Alanine + 28 L-Aspartate + 26 Glycine + 17 L-Asparagine + 21 L-Arginine + 7 L-Tryptophan + 23 L-Phenylalanine + 40 L-Lysine + 17 L-Tyrosine + 22 L-Threonine + 5 L-Cysteine + 54 L-Leucine + 11 L-Histidine + 36 L-Valine + 19 L-Proline + 23 L-Isoleucine  (cytoplasm)

14020. PAS_chr3_1028 folding into c
   PAS_chr3_1028_peptide => PAS_chr3_1028_folding  (cytoplasm)

14021. PAS_chr3_1028 Misfolding
   PAS_chr3_1028_folding => PAS_chr3_1028_misfolding  (cytoplasm)

14022. PAS_chr3_1028 Misfolding
   PAS_chr3_1028_misfolding => PAS_chr3_1028_subunit  (cytoplasm)

14023. r_PAS_chr3_1028_subunit_degradation
   492 H2O + 492 ATP + PAS_chr3_1028_subunit => 492 H+ + 492 Phosphate + 10 L-Glutamine + 21 L-Glutamate + 492 ADP + 7 L-Methionine + 22 L-Serine + 29 L-Alanine + 24 L-Aspartate + 45 Glycine + 10 L-Asparagine + 13 L-Arginine + 4 L-Tryptophan + 16 L-Phenylalanine + 27 L-Lysine + 8 L-Tyrosine + 25 L-Threonine + 15 L-Cysteine + 20 L-Leucine + 10 L-Histidine + 36 L-Valine + 10 L-Proline + 28 L-Isoleucine  (cytoplasm)

14024. PAS_chr3_1031 folding into c
   PAS_chr3_1031_peptide => PAS_chr3_1031_folding  (cytoplasm)

14025. PAS_chr3_1031 Misfolding
   PAS_chr3_1031_folding => PAS_chr3_1031_misfolding  (cytoplasm)

14026. PAS_chr3_1031 Misfolding
   PAS_chr3_1031_misfolding => PAS_chr3_1031_subunit  (cytoplasm)

14027. r_PAS_chr3_1031_subunit_degradation
   513 H2O + 513 ATP + PAS_chr3_1031_subunit => 513 H+ + 513 Phosphate + 11 L-Glutamine + 40 L-Glutamate + 513 ADP + 9 L-Methionine + 33 L-Serine + 23 L-Alanine + 34 L-Aspartate + 21 Glycine + 26 L-Asparagine + 18 L-Arginine + 7 L-Tryptophan + 9 L-Phenylalanine + 23 L-Lysine + 3 L-Tyrosine + 24 L-Threonine + 2 L-Cysteine + 34 L-Leucine + 13 L-Histidine + 20 L-Valine + 21 L-Proline + 25 L-Isoleucine  (cytoplasm)

14028. PAS_chr3_1033 signal peptide recognition
   PAS_chr3_1033_peptide => PAS_chr3_1033_translocate_1  (cytoplasm)

14029. PAS_chr3_1033 signal peptide recognition
   PAS_chr3_1033_translocate_1 => PAS_chr3_1033_translocate_2  (cytoplasm)

14030. Biding of PAS_chr3_1033-SRPC-SRC to the translocator SEC61C SRCPC and SRC dissociation
   2 H2O + 2 GTP + PAS_chr3_1033_translocate_2 => H+ + 2 Phosphate + 2 GDP + PAS_chr3_1033_translocate_3  (cytoplasm)

14031. Biding of PAS_chr3_1033-SRPC-SRC to the translocator SEC61C alternative SRCPC and SRC dissociation
   2 H2O + 2 GTP + PAS_chr3_1033_translocate_2 => H+ + 2 Phosphate + 2 GDP + PAS_chr3_1033_translocate_3  (cytoplasm)

14032. PAS_chr3_1033_OG_EROG_Pmt2p_Pmt5p_Pmt1p_Pmt6p_Pmt4p_complex ER O-glycosylation
   2 Dolichyl phosphate D-mannose + PAS_chr3_1033 => 2 Dolichyl phosphate + PAS_chr3_1033_OG_M1  (endoplasmic reticulum)

14033. PAS chr3 1033 OG M1 ERAD misfold sec Kar2p complex
   9 ATP + 9 H2O + PAS_chr3_1033_OG_M1 => 9 ADP + 9 Phosphate + 9 H+ + PAS_chr3_1033_OG_M1_misf  (endoplasmic reticulum)

14034. PAS chr3 1033 OG M1 ERAD2B
   PAS_chr3_1033_OG_M1_misf => PAS_chr3_1033_OG_M1_misf_G1  (endoplasmic reticulum)

14035. PAS_chr3_1033_OG_M1_ER no real function3
   PAS_chr3_1033_OG_M1_misf_G1 => PAS_chr3_1033_OG_M1_misf_G2  (endoplasmic reticulum)

14036. PAS_chr3_1033_OG_M1_ER no real function4
   PAS_chr3_1033_OG_M1_misf_G2 => PAS_chr3_1033_OG_M1_misf_G3  (endoplasmic reticulum)

14037. PAS chr3 1033 OG M1 GPImisfoldII
   PAS_chr3_1033_OG_M1_misf_G3 => PAS_chr3_1033_OG_M1_misf_G4  (endoplasmic reticulum)

14038. PAS_chr3_1033_OG_M1_Survaliancecplx formation of misfoled protein_Yos9p_Hrd3p_Hrd1p_Usa1p_Der1p
   PAS_chr3_1033_OG_M1_misf_G4 => PAS_chr3_1033_OG_M1_misf_G5  (endoplasmic reticulum)

14039. PAS chr3 1033 OG M1 cycle accumulation
   PAS_chr3_1033_OG_M1_misf => PAS_chr3_1033_OG_M1_misf2  (endoplasmic reticulum)

14040. PAS chr3 1033 OG M1 cycle accumulation sec acc kar2p complex
   90 ATP + 90 H2O + PAS_chr3_1033_OG_M1_misf2 => 90 ADP + 90 Phosphate + 90 H+ + PAS_chr3_1033_OG_M1_misfolding_acc  (endoplasmic reticulum)

14041. PAS_chr3_1033_OG_M1_s_COPII_normal_ERGL1A_sec_Sec12p_Sar1p_Sec23p_Sec24p_Erv29p_Bet1p_Bos1p_complex Pre budding complex forming for soluble proteins
   H2O + GTP + PAS_chr3_1033_OG_M1 => Phosphate + H+ + GDP + PAS_chr3_1033_OG_M1_COP_coated  (endoplasmic reticulum)

14042. PAS_chr3_1033_OG_M1_s_COPII_normal_ERGL1A_sec_Sec12p_Sar1p_Shl23p_Lst1p_Erv29p_Bet1p_Bos1p_complex Pre budding complex forming for soluble proteins
   H2O + GTP + PAS_chr3_1033_OG_M1 => Phosphate + H+ + GDP + PAS_chr3_1033_OG_M1_COP_coated  (endoplasmic reticulum)

14043. PAS_chr3_1037 folding into c
   PAS_chr3_1037_peptide => PAS_chr3_1037_folding  (cytoplasm)

14044. PAS_chr3_1037 Misfolding
   PAS_chr3_1037_folding => PAS_chr3_1037_misfolding  (cytoplasm)

14045. PAS_chr3_1037 Misfolding
   PAS_chr3_1037_misfolding => PAS_chr3_1037_subunit  (cytoplasm)

14046. r_PAS_chr3_1037_subunit_degradation
   209 H2O + 209 ATP + PAS_chr3_1037_subunit => 209 H+ + 209 Phosphate + 6 L-Glutamine + 12 L-Glutamate + 209 ADP + 6 L-Methionine + 8 L-Serine + 16 L-Alanine + 8 L-Aspartate + 13 Glycine + 5 L-Asparagine + 7 L-Arginine + 2 L-Tryptophan + 5 L-Phenylalanine + 11 L-Lysine + 3 L-Tyrosine + 5 L-Threonine + 2 L-Cysteine + 15 L-Leucine + 6 L-Histidine + 13 L-Valine + 6 L-Proline + 13 L-Isoleucine  (cytoplasm)

14047. PAS_chr3_1040_Post_translation_PSTA_sec_RAC_complex
   PAS_chr3_1040_peptide => PAS_chr3_1040_translocate_1  (cytoplasm)

14048. PAS_chr3_1040_Post_translation_PSTA_sec_Ssa1_Ydj1_Snl1_complex
   H2O + ATP + PAS_chr3_1040_translocate_1 => H+ + Phosphate + ADP + PAS_chr3_1040_translocate_2  (cytoplasm)

14049. PAS_chr3_1040_Post_translation_PSTA_sec_SEC61SEC63C_complex
   PAS_chr3_1040_translocate_2 => PAS_chr3_1040_translocate_3  (cytoplasm)

14050. PAS_chr3_1084 folding into c
   PAS_chr3_1084_peptide => PAS_chr3_1084_folding  (cytoplasm)

14051. PAS_chr3_1084 Misfolding
   PAS_chr3_1084_folding => PAS_chr3_1084_misfolding  (cytoplasm)

14052. PAS_chr3_1084 Misfolding
   PAS_chr3_1084_misfolding => PAS_chr3_1084_subunit  (cytoplasm)

14053. r_PAS_chr3_1084_subunit_degradation
   1838 H2O + 1838 ATP + PAS_chr3_1084_subunit => 1838 H+ + 1838 Phosphate + 53 L-Glutamine + 90 L-Glutamate + 1838 ADP + 26 L-Methionine + 118 L-Serine + 102 L-Alanine + 96 L-Aspartate + 94 Glycine + 73 L-Asparagine + 59 L-Arginine + 16 L-Tryptophan + 57 L-Phenylalanine + 85 L-Lysine + 50 L-Tyrosine + 67 L-Threonine + 9 L-Cysteine + 165 L-Leucine + 31 L-Histidine + 100 L-Valine + 56 L-Proline + 68 L-Isoleucine  (cytoplasm)

14054. PAS_chr3_1091 folding into c
   PAS_chr3_1091_peptide => PAS_chr3_1091_folding  (cytoplasm)

14055. PAS_chr3_1091 Misfolding
   PAS_chr3_1091_folding => PAS_chr3_1091_misfolding  (cytoplasm)

14056. PAS_chr3_1091 Misfolding
   PAS_chr3_1091_misfolding => PAS_chr3_1091_subunit  (cytoplasm)

14057. r_PAS_chr3_1091_subunit_degradation
   761 H2O + 761 ATP + PAS_chr3_1091_subunit => 761 H+ + 761 Phosphate + 18 L-Glutamine + 42 L-Glutamate + 761 ADP + 13 L-Methionine + 57 L-Serine + 31 L-Alanine + 32 L-Aspartate + 29 Glycine + 27 L-Asparagine + 30 L-Arginine + 3 L-Tryptophan + 23 L-Phenylalanine + 48 L-Lysine + 16 L-Tyrosine + 36 L-Threonine + 7 L-Cysteine + 47 L-Leucine + 30 L-Histidine + 32 L-Valine + 33 L-Proline + 33 L-Isoleucine  (cytoplasm)

14058. PAS_chr3_1093_Post_translation_PSTA_sec_RAC_complex
   PAS_chr3_1093_peptide => PAS_chr3_1093_translocate_1  (cytoplasm)

14059. PAS_chr3_1093_Post_translation_PSTA_sec_Ssa1_Ydj1_Snl1_complex
   H2O + ATP + PAS_chr3_1093_translocate_1 => H+ + Phosphate + ADP + PAS_chr3_1093_translocate_2  (cytoplasm)

14060. PAS_chr3_1093_Post_translation_PSTA_sec_SEC61SEC63C_complex
   PAS_chr3_1093_translocate_2 => PAS_chr3_1093_translocate_3  (cytoplasm)

14061. PAS_chr3_1093_ERNG_NG_OSTC_complex ER N-glycosylation
   2 (Glc)3(GlcNAc)2(Man)9(PP-Dol)1 + PAS_chr3_1093 => 2 Dolichyl phosphate + PAS_chr3_1093_G3M9  (endoplasmic reticulum)

14062. PAS_chr3_1093_ERNG_FLI_NG_Cwh41p_complex ER Glycan trimming I
   2 H2O + PAS_chr3_1093_G3M9 => 2 D-Glucose + PAS_chr3_1093_G2M9  (endoplasmic reticulum)

14063. PAS_chr3_1093_ERNG_FLII_NG_Rot2p_complex ER Glycan trimming II
   2 H2O + PAS_chr3_1093_G2M9 => 2 D-Glucose + PAS_chr3_1093_G1M9  (endoplasmic reticulum)

14064. PAS_chr3_1093_ERNG_FLIII_NG_Rot2p_complex ER Glycan trimming III
   2 H2O + PAS_chr3_1093_G1M9 => 2 D-Glucose + PAS_chr3_1093_M9  (endoplasmic reticulum)